One subsystem of Path2Models BMID000000142819, a genome-scale metabolic model of Ornithobacterium rhinotracheale (strain ATCC 51463 / DSM 15997 / CCUG 23171 / LMG 9086): 1 reaction and 4 genes.
The model assigns no subsystems; reactions are grouped by the KEGG pathway of their KEGG reaction, so a group may be only a fragment of its pathway. Arrows are two-way because the pipeline did not curate directions.

reaction | equation | compartment | EC | gene rule | PMID
Acetyl-CoA:carbon-dioxide ligase (ADP-forming) | H(+) + malonyl-CoA(5-) + ADP + phosphate ⇌ acetyl-CoA(4-) + ATP + bicarbonate | intracellular | 6.4.1.2 | ORNRH_RS00205 [Ornrh_0043] or accD [Ornrh_1168] or accB [Ornrh_1370] or accC [Ornrh_1371] | -

Subsystem: Tetracycline biosynthesis